L-proline biosynthesis III in an organism or community that the file does not name
Subsystem of 378_genome (pavan-kumar-s/community_modelling), a genome-scale metabolic model of an organism or community that the file does not name. It holds 4 reactions and 1 gene.

- 2-Oxoglutarate + Ornithine <=> L-Glutamate + L-Glutamate5-semialdehyde in the cytosol. L-Ornithine:2-oxo-acid aminotransferase (EC 2.6.1.13), encoded by NODE_2_334727_333549.
- L-Glutamate5-semialdehyde => H+ + H2O + 1-Pyrroline-5-carboxylate in the cytosol. L-glutamate 5-semialdehyde dehydratase (spontaneous), no gene assigned.
- 2-Oxoglutarate + Ornithine => H+ + H2O + L-Glutamate + 3,4-Dihydro-2H-Pyrrole-2-carboxylate in the cytosol. L-ornithine:2-oxoglutarate aminotransferase (EC 2.6.1.13), encoded by NODE_2_334727_333549.
- L-Proline + Ubiquinone-8 => H+ + 1-Pyrroline-5-carboxylate + Ubiquinol-8 in the cytosol. proline oxidase (EC 1.5.5.2), no gene assigned.